One subsystem of task4_part1 (Omid-SH/COBRA-toolbox), a genome-scale metabolic model of an organism or community that the file does not name: 14 reactions.
The model file names no subsystems; reactions are grouped by the subsystem or pathway that their identifiers have in BiGG, VMH, KEGG or MetaCyc, so a group may be only a fragment of its pathway.

reaction | equation | compartment | EC | gene rule | PMID
D-serine dehydrogenase | ser-D + Nicotinamide adenine dinucleotide phosphate ⇌ 2-Aminomalonate semialdehyde + H+ + Nicotinamide adenine dinucleotide phosphate - reduced | cytosol | - | - | -
L-serine dehydrogenase | Nicotinamide adenine dinucleotide phosphate + ser-L ⇌ 2-Aminomalonate semialdehyde + H+ + Nicotinamide adenine dinucleotide phosphate - reduced | cytosol | 1.1.1.276 | - | -
Glycerate kinase | ATP C10H12N5O13P3 + (R)-Glycerate → D-Glycerate 2-phosphate + ADP C10H12N5O10P2 + H+ | cytosol | 2.7.1.165, 2.7.1.31 | - | -
N-methyltryptophan oxidase | N-Methyltryptophan + H2O + O2 → trp-L + Formaldehyde + Hydrogen peroxide | cytosol | 1.5.3.2 | - | -
Phosphoglycerate dehydrogenase | 3-Phospho-D-glycerate + Nicotinamide adenine dinucleotide → 3-Phosphohydroxypyruvate + H+ + Nicotinamide adenine dinucleotide - reduced | cytosol | 1.1.1.95 | - | -
Phosphoserine transaminase | 3-Phosphohydroxypyruvate + glu-L → pser-L + 2-Oxoglutarate | cytosol | 2.6.1.52 | - | -
Phosphoserine phosphatase (L-serine) | H2O + pser-L → Phosphate + ser-L | cytosol | 3.1.3.3 | - | -
Glycine hydroxymethyltransferase, reversible | ser-L + 5,6,7,8-Tetrahydrofolate ⇌ 5,10-Methylenetetrahydrofolate + Glycine + H2O | cytosol | 2.1.2.1 | - | -
Glycine C-acetyltransferase | Acetyl-CoA + Glycine ⇌ L-2-Amino-3-oxobutanoate + Coenzyme A | cytosol | 2.3.1.29, 2.3.1.37 | - | -
L-serine deaminase | ser-L → Ammonium + Pyruvate | cytosol | 4.3.1.15, 4.3.1.17, 4.3.1.19 | - | -
Phospho-L-serine phosphatase (periplasmic) | H2O + pser-L → Phosphate + ser-L | periplasm | 3.1.3.3 | - | -
Sarcosine oxidase | Sarcosine C3H7NO2 + H2O + O2 → Formaldehyde + Glycine + Hydrogen peroxide | cytosol | 1.5.3.1 | - | -
D-serine deaminase | ser-D → Ammonium + Pyruvate | cytosol | 4.3.1.18 | - | - Closed in the default model.
L-threonine dehydrogenase | Nicotinamide adenine dinucleotide + thr-L → L-2-Amino-3-oxobutanoate + H+ + Nicotinamide adenine dinucleotide - reduced | cytosol | 1.1.1.103 | - | -

Subsystem: Glycine and Serine Metabolism